# Ether lipid metabolism - Citrobacter amalonaticus FDAARGOS_165
KEGG pathway caf00565
Organism: Citrobacter amalonaticus FDAARGOS_165 (Prokaryotes > Bacteria > Enterobacteria > Citrobacter)
Derived from the reference map by orthology, which does not show that the pathway is active here.
Only part of this genome's gene assignments is listed here.
Class: Metabolism > Lipid metabolism

[Reactions]
- O-1-Alk-1-enyl-2-acyl-sn-glycero-3-phosphoethanolamine => 1-(1-Alkenyl)-sn-glycero-3-phosphoethanolamine. O-1-Alk-1-enyl-2-acyl-sn-glycero-3-phosphoethanolamine + H2O <=> 1-(1-Alkenyl)-sn-glycero-3-phosphoethanolamine + Carboxylate (R07379, EC 3.1.1.4). Catalysed by phospholipase A1/A2: AL524_03565.
- 1-Radyl-2-acyl-sn-glycero-3-phosphocholine => 1-Organyl-2-lyso-sn-glycero-3-phosphocholine. 1-Radyl-2-acyl-sn-glycero-3-phosphocholine + H2O <=> 1-Organyl-2-lyso-sn-glycero-3-phosphocholine + Carboxylate (R07387, EC 3.1.1.4). Catalysed by phospholipase A1/A2: AL524_03565.
